One subsystem of KBase model GCF_000007925.1, a genome-scale metabolic model of Prochlorococcus marinus subsp. marinus str. CCMP1375: 3 reactions and 1 gene.
The model file names no subsystems; reactions are grouped by the subsystem or pathway that their identifiers have in BiGG, VMH, KEGG or MetaCyc, so a group may be only a fragment of its pathway.

reaction | equation | compartment | EC | gene rule | PMID
L-Isoleucine:2-oxoglutarate aminotransferase | 2-Oxoglutarate + L-Isoleucine ⇌ L-Glutamate + 3MOP | cytosol | 2.6.1.42 | Pro_0958 | -
L-Valine:2-oxoglutarate aminotransferase | 2-Oxoglutarate + L-Valine ⇌ L-Glutamate + 3-Methyl-2-oxobutanoate | cytosol | 2.6.1.42, 2.6.1.6 | Pro_0958 | -
L-Leucine:2-oxoglutarate aminotransferase | 2-Oxoglutarate + L-Leucine ⇌ L-Glutamate + 4MOP | cytosol | 2.6.1.42, 2.6.1.6, 2.6.1.67 | Pro_0958 | -

Subsystem: Valine, leucine and isoleucine degradation